One subsystem of AGORA2 Escherichia coli B41, a genome-scale metabolic model of Escherichia coli B41, version 2.01: 11 reactions and 10 genes.

1. 1-Phosphatidyl-1D-Myo-Inositol-3, 4-Bisphosphate 4-Phosphohydrolase, EC 3.1.3.66
   H2O + 1-phosphatidyl-1D-myo-inositol 3,4-bisphosphate(5-) → 1-phosphatidyl-1D-myo-inositol 3-phosphate(3-) + phosphate  (cytosol)
   Genes: ECB41_RS01645

2. Inositol-1, 4, 5-Trisphosphate 3-Kinase
   ATP + 1D-myo-inositol 1,4,5-trisphosphate(6-) → ADP + H+ + 1D-myo-inositol 1,3,4,5-tetrakisphosphate(8-)  (cytosol)
   Genes: WP_000570539.1 or ECB41_RS20705

3. Inositol-1, 3, 4, 5-Trisphosphate 5-Phosphatase
   H2O + 1D-myo-inositol 1,3,4,5-tetrakisphosphate(8-) → 1D-myo-inositol 1,3,4-trisphosphate(6-) + phosphate  (cytosol)
   Genes: WP_000589409.1

4. Inositol-1, 4, 5-Trisphosphate 5-Phosphatase
   H2O + 1D-myo-inositol 1,4,5-trisphosphate(6-) → (1R,2R,3R,4R,5R,6S)-2,3,5,6-tetrahydroxy-4-(phosphonatooxy)cyclohexyl phosphate + phosphate  (cytosol)
   Genes: WP_000589409.1

5. Myo-Inositol 1-Phosphatase, EC 3.1.3.25
   H2O + 1D-myo-inositol 1-phosphate(2-) → myo-inositol + phosphate  (cytosol)
   Genes: ECB41_RS12190

6. Inositol-3, 4-Bisphosphate 4-Phosphatase, EC 3.1.3.66
   H2O + 1D-myo-Inositol 3,4-bisphosphate → 1D-myo-inositol 3-phosphate(2-) + phosphate  (cytosol)
   Genes: ECB41_RS01645

7. Myo-Inositol 3-Phosphatase, EC 3.1.3.25
   H2O + 1D-myo-inositol 3-phosphate(2-) → myo-inositol + phosphate  (cytosol)
   Genes: ECB41_RS12190

8. Myo-Inositol 4-Phosphatase, EC 3.1.3.25
   H2O + 1D-myo-inositol 4-phosphate(2-) → myo-inositol + phosphate  (cytosol)
   Genes: ECB41_RS12190

9. myo-Inositol-hexakisphosphate 6-phosphohydrolase
   H2O + myo-inositol hexakisphosphate(12-) ⇌ myo-inositol 1,3,4,5,6-pentakisphosphate(10-) + phosphate  (cytosol)
   Genes: WP_001132955.1 or ECB41_RS00775

10. Phosphatidylinositol-3,4,5-trisphosphate 3-phosphohydrolase
   H2O + 1-phosphatidyl-1D-myo-inositol 3,4,5-trisphosphate(7-) ⇌ phosphatidylinositol 4,5-bisphosphate + phosphate  (cytosol)
   Genes: WP_000491496.1

11. ATP:1-phosphatidyl-1D-myo-inositol-4-phosphate 5-phosphotransferase
   ATP + 1-phosphatidyl-1D-myo-inositol 4-phosphate(3-) ⇌ ADP + H+ + phosphatidylinositol 4,5-bisphosphate  (cytosol)
   Genes: WP_000818618.1 or WP_000193393.1

Subsystem: Inositol phosphate metabolism